2-acylglycerol O-acyltransferase 1 (gene MOGAT1, UniProt Q96PD6, HMDBP04645, locus 2q36.1); also called Acyl-CoA:monoacylglycerol acyltransferase 1, Diacylglycerol O-acyltransferase candidate 2, Diacylglycerol acyltransferase 2-like protein 1, MGAT1, Monoacylglycerol O-acyltransferase 1, hDC2 (part 24 of 28)

Organism: Homo sapiens

Associated metabolites:
TG(20:4(5Z,8Z,11Z,14Z)/24:0/18:4(6Z,9Z,12Z,15Z)); TG(20:4(5Z,8Z,11Z,14Z)/24:0/20:4(8Z,11Z,14Z,17Z)); TG(20:4(5Z,8Z,11Z,14Z)/24:0/20:5(5Z,8Z,11Z,14Z,17Z)); TG(20:4(5Z,8Z,11Z,14Z)/24:0/22:5(7Z,10Z,13Z,16Z,19Z)); TG(20:4(5Z,8Z,11Z,14Z)/24:0/22:6(4Z,7Z,10Z,13Z,16Z,19Z)); TG(20:4(5Z,8Z,11Z,14Z)/24:0/O-18:0); TG(20:4(5Z,8Z,11Z,14Z)/14:1(9Z)/20:4(5Z,8Z,11Z,14Z)); TG(20:4(5Z,8Z,11Z,14Z)/14:1(9Z)/22:2(13Z,16Z)); TG(20:4(5Z,8Z,11Z,14Z)/14:1(9Z)/22:4(7Z,10Z,13Z,16Z)); TG(20:4(5Z,8Z,11Z,14Z)/14:1(9Z)/22:5(4Z,7Z,10Z,13Z,16Z)); TG(20:4(5Z,8Z,11Z,14Z)/14:1(9Z)/18:3(9Z,12Z,15Z)); TG(20:4(5Z,8Z,11Z,14Z)/14:1(9Z)/18:4(6Z,9Z,12Z,15Z)); TG(20:4(5Z,8Z,11Z,14Z)/14:1(9Z)/20:4(8Z,11Z,14Z,17Z)); TG(20:4(5Z,8Z,11Z,14Z)/14:1(9Z)/20:5(5Z,8Z,11Z,14Z,17Z)); TG(20:4(5Z,8Z,11Z,14Z)/14:1(9Z)/22:5(7Z,10Z,13Z,16Z,19Z)); TG(20:4(5Z,8Z,11Z,14Z)/14:1(9Z)/22:6(4Z,7Z,10Z,13Z,16Z,19Z)); TG(20:4(5Z,8Z,11Z,14Z)/14:1(9Z)/O-18:0); TG(20:4(5Z,8Z,11Z,14Z)/16:1(9Z)/20:4(5Z,8Z,11Z,14Z)); TG(20:4(5Z,8Z,11Z,14Z)/16:1(9Z)/22:2(13Z,16Z)); TG(20:4(5Z,8Z,11Z,14Z)/16:1(9Z)/22:4(7Z,10Z,13Z,16Z)); TG(20:4(5Z,8Z,11Z,14Z)/16:1(9Z)/22:5(4Z,7Z,10Z,13Z,16Z)); TG(20:4(5Z,8Z,11Z,14Z)/16:1(9Z)/18:3(9Z,12Z,15Z)); TG(20:4(5Z,8Z,11Z,14Z)/16:1(9Z)/18:4(6Z,9Z,12Z,15Z)); TG(20:4(5Z,8Z,11Z,14Z)/16:1(9Z)/20:4(8Z,11Z,14Z,17Z)); TG(20:4(5Z,8Z,11Z,14Z)/16:1(9Z)/20:5(5Z,8Z,11Z,14Z,17Z)); TG(20:4(5Z,8Z,11Z,14Z)/16:1(9Z)/22:5(7Z,10Z,13Z,16Z,19Z)); TG(20:4(5Z,8Z,11Z,14Z)/16:1(9Z)/22:6(4Z,7Z,10Z,13Z,16Z,19Z)); TG(20:4(5Z,8Z,11Z,14Z)/16:1(9Z)/O-18:0); TG(20:4(5Z,8Z,11Z,14Z)/18:1(11Z)/22:2(13Z,16Z)); TG(20:4(5Z,8Z,11Z,14Z)/18:1(11Z)/22:4(7Z,10Z,13Z,16Z)); TG(20:4(5Z,8Z,11Z,14Z)/18:1(11Z)/22:5(4Z,7Z,10Z,13Z,16Z)); TG(20:4(5Z,8Z,11Z,14Z)/18:1(11Z)/18:3(9Z,12Z,15Z)); TG(20:4(5Z,8Z,11Z,14Z)/18:1(11Z)/18:4(6Z,9Z,12Z,15Z)); TG(20:4(5Z,8Z,11Z,14Z)/18:1(11Z)/20:4(8Z,11Z,14Z,17Z)); TG(20:4(5Z,8Z,11Z,14Z)/18:1(11Z)/20:5(5Z,8Z,11Z,14Z,17Z)); TG(20:4(5Z,8Z,11Z,14Z)/18:1(11Z)/22:5(7Z,10Z,13Z,16Z,19Z)); TG(20:4(5Z,8Z,11Z,14Z)/18:1(11Z)/22:6(4Z,7Z,10Z,13Z,16Z,19Z)); TG(20:4(5Z,8Z,11Z,14Z)/18:1(11Z)/O-18:0); TG(20:4(5Z,8Z,11Z,14Z)/18:1(9Z)/20:4(5Z,8Z,11Z,14Z)); TG(20:4(5Z,8Z,11Z,14Z)/18:1(9Z)/22:2(13Z,16Z)); TG(20:4(5Z,8Z,11Z,14Z)/18:1(9Z)/22:4(7Z,10Z,13Z,16Z)); TG(20:4(5Z,8Z,11Z,14Z)/18:1(9Z)/22:5(4Z,7Z,10Z,13Z,16Z)); TG(20:4(5Z,8Z,11Z,14Z)/18:1(9Z)/18:4(6Z,9Z,12Z,15Z)); TG(20:4(5Z,8Z,11Z,14Z)/18:1(9Z)/20:4(8Z,11Z,14Z,17Z)); TG(20:4(5Z,8Z,11Z,14Z)/18:1(9Z)/O-18:0); TG(20:4(5Z,8Z,11Z,14Z)/20:1(11Z)/20:4(5Z,8Z,11Z,14Z)); TG(20:4(5Z,8Z,11Z,14Z)/20:1(11Z)/22:2(13Z,16Z)); TG(20:4(5Z,8Z,11Z,14Z)/20:1(11Z)/22:4(7Z,10Z,13Z,16Z)); TG(20:4(5Z,8Z,11Z,14Z)/20:1(11Z)/22:5(4Z,7Z,10Z,13Z,16Z)); TG(20:4(5Z,8Z,11Z,14Z)/20:1(11Z)/18:3(9Z,12Z,15Z)); TG(20:4(5Z,8Z,11Z,14Z)/20:1(11Z)/18:4(6Z,9Z,12Z,15Z)); TG(20:4(5Z,8Z,11Z,14Z)/20:1(11Z)/20:4(8Z,11Z,14Z,17Z)); TG(20:4(5Z,8Z,11Z,14Z)/20:1(11Z)/20:5(5Z,8Z,11Z,14Z,17Z)); TG(20:4(5Z,8Z,11Z,14Z)/20:1(11Z)/22:5(7Z,10Z,13Z,16Z,19Z)); TG(20:4(5Z,8Z,11Z,14Z)/20:1(11Z)/22:6(4Z,7Z,10Z,13Z,16Z,19Z)); TG(20:4(5Z,8Z,11Z,14Z)/20:1(11Z)/O-18:0); TG(20:4(5Z,8Z,11Z,14Z)/20:3(5Z,8Z,11Z)/20:4(5Z,8Z,11Z,14Z)); TG(20:4(5Z,8Z,11Z,14Z)/20:3(5Z,8Z,11Z)/22:2(13Z,16Z)); TG(20:4(5Z,8Z,11Z,14Z)/20:3(5Z,8Z,11Z)/22:4(7Z,10Z,13Z,16Z)); TG(20:4(5Z,8Z,11Z,14Z)/20:3(5Z,8Z,11Z)/22:5(4Z,7Z,10Z,13Z,16Z)); TG(20:4(5Z,8Z,11Z,14Z)/20:3(5Z,8Z,11Z)/18:3(9Z,12Z,15Z)); TG(20:4(5Z,8Z,11Z,14Z)/20:3(5Z,8Z,11Z)/18:4(6Z,9Z,12Z,15Z)); TG(20:4(5Z,8Z,11Z,14Z)/20:3(5Z,8Z,11Z)/20:4(8Z,11Z,14Z,17Z)); TG(20:4(5Z,8Z,11Z,14Z)/20:3(5Z,8Z,11Z)/20:5(5Z,8Z,11Z,14Z,17Z)); TG(20:4(5Z,8Z,11Z,14Z)/20:3(5Z,8Z,11Z)/22:5(7Z,10Z,13Z,16Z,19Z)); TG(20:4(5Z,8Z,11Z,14Z)/20:3(5Z,8Z,11Z)/22:6(4Z,7Z,10Z,13Z,16Z,19Z)); TG(20:4(5Z,8Z,11Z,14Z)/20:3(5Z,8Z,11Z)/O-18:0); TG(20:4(5Z,8Z,11Z,14Z)/22:1(13Z)/20:4(5Z,8Z,11Z,14Z)); TG(20:4(5Z,8Z,11Z,14Z)/22:1(13Z)/22:2(13Z,16Z)); TG(20:4(5Z,8Z,11Z,14Z)/22:1(13Z)/22:4(7Z,10Z,13Z,16Z)); TG(20:4(5Z,8Z,11Z,14Z)/22:1(13Z)/22:5(4Z,7Z,10Z,13Z,16Z)); TG(20:4(5Z,8Z,11Z,14Z)/22:1(13Z)/18:3(9Z,12Z,15Z)); TG(20:4(5Z,8Z,11Z,14Z)/22:1(13Z)/18:4(6Z,9Z,12Z,15Z)); TG(20:4(5Z,8Z,11Z,14Z)/22:1(13Z)/20:4(8Z,11Z,14Z,17Z)); TG(20:4(5Z,8Z,11Z,14Z)/22:1(13Z)/20:5(5Z,8Z,11Z,14Z,17Z)); TG(20:4(5Z,8Z,11Z,14Z)/22:1(13Z)/22:5(7Z,10Z,13Z,16Z,19Z)); TG(20:4(5Z,8Z,11Z,14Z)/22:1(13Z)/22:6(4Z,7Z,10Z,13Z,16Z,19Z)); TG(20:4(5Z,8Z,11Z,14Z)/22:1(13Z)/O-18:0); TG(20:4(5Z,8Z,11Z,14Z)/24:1(15Z)/20:4(5Z,8Z,11Z,14Z)); TG(20:4(5Z,8Z,11Z,14Z)/24:1(15Z)/22:2(13Z,16Z)); TG(20:4(5Z,8Z,11Z,14Z)/24:1(15Z)/22:4(7Z,10Z,13Z,16Z)); TG(20:4(5Z,8Z,11Z,14Z)/24:1(15Z)/22:5(4Z,7Z,10Z,13Z,16Z)); TG(20:4(5Z,8Z,11Z,14Z)/24:1(15Z)/18:3(9Z,12Z,15Z)); TG(20:4(5Z,8Z,11Z,14Z)/24:1(15Z)/18:4(6Z,9Z,12Z,15Z)); TG(20:4(5Z,8Z,11Z,14Z)/24:1(15Z)/20:4(8Z,11Z,14Z,17Z)); TG(20:4(5Z,8Z,11Z,14Z)/24:1(15Z)/20:5(5Z,8Z,11Z,14Z,17Z)); TG(20:4(5Z,8Z,11Z,14Z)/24:1(15Z)/22:5(7Z,10Z,13Z,16Z,19Z)); TG(20:4(5Z,8Z,11Z,14Z)/24:1(15Z)/22:6(4Z,7Z,10Z,13Z,16Z,19Z)); TG(20:4(5Z,8Z,11Z,14Z)/24:1(15Z)/O-18:0); TG(20:4(5Z,8Z,11Z,14Z)/18:2(9Z,12Z)/20:4(5Z,8Z,11Z,14Z)); TG(20:4(5Z,8Z,11Z,14Z)/18:2(9Z,12Z)/22:2(13Z,16Z)); TG(20:4(5Z,8Z,11Z,14Z)/18:2(9Z,12Z)/22:4(7Z,10Z,13Z,16Z)); TG(20:4(5Z,8Z,11Z,14Z)/18:2(9Z,12Z)/22:5(4Z,7Z,10Z,13Z,16Z)); TG(20:4(5Z,8Z,11Z,14Z)/18:2(9Z,12Z)/18:4(6Z,9Z,12Z,15Z)); TG(20:4(5Z,8Z,11Z,14Z)/18:2(9Z,12Z)/20:4(8Z,11Z,14Z,17Z)); TG(20:4(5Z,8Z,11Z,14Z)/18:2(9Z,12Z)/O-18:0); TG(20:4(5Z,8Z,11Z,14Z)/18:3(6Z,9Z,12Z)/20:4(5Z,8Z,11Z,14Z)); TG(20:4(5Z,8Z,11Z,14Z)/18:3(6Z,9Z,12Z)/22:2(13Z,16Z)); TG(20:4(5Z,8Z,11Z,14Z)/18:3(6Z,9Z,12Z)/22:4(7Z,10Z,13Z,16Z)); TG(20:4(5Z,8Z,11Z,14Z)/18:3(6Z,9Z,12Z)/22:5(4Z,7Z,10Z,13Z,16Z)); TG(20:4(5Z,8Z,11Z,14Z)/18:3(6Z,9Z,12Z)/18:3(9Z,12Z,15Z)); TG(20:4(5Z,8Z,11Z,14Z)/18:3(6Z,9Z,12Z)/18:4(6Z,9Z,12Z,15Z)); TG(20:4(5Z,8Z,11Z,14Z)/18:3(6Z,9Z,12Z)/20:4(8Z,11Z,14Z,17Z)); TG(20:4(5Z,8Z,11Z,14Z)/18:3(6Z,9Z,12Z)/20:5(5Z,8Z,11Z,14Z,17Z)); TG(20:4(5Z,8Z,11Z,14Z)/18:3(6Z,9Z,12Z)/22:5(7Z,10Z,13Z,16Z,19Z)); TG(20:4(5Z,8Z,11Z,14Z)/18:3(6Z,9Z,12Z)/22:6(4Z,7Z,10Z,13Z,16Z,19Z)); TG(20:4(5Z,8Z,11Z,14Z)/18:3(6Z,9Z,12Z)/O-18:0); TG(20:4(5Z,8Z,11Z,14Z)/20:2n6/20:4(5Z,8Z,11Z,14Z)); TG(20:4(5Z,8Z,11Z,14Z)/20:2n6/22:2(13Z,16Z)); TG(20:4(5Z,8Z,11Z,14Z)/20:2n6/22:4(7Z,10Z,13Z,16Z)); TG(20:4(5Z,8Z,11Z,14Z)/20:2n6/22:5(4Z,7Z,10Z,13Z,16Z)); TG(20:4(5Z,8Z,11Z,14Z)/20:2n6/18:3(9Z,12Z,15Z)); TG(20:4(5Z,8Z,11Z,14Z)/20:2n6/18:4(6Z,9Z,12Z,15Z)); TG(20:4(5Z,8Z,11Z,14Z)/20:2n6/20:4(8Z,11Z,14Z,17Z)); TG(20:4(5Z,8Z,11Z,14Z)/20:2n6/20:5(5Z,8Z,11Z,14Z,17Z)); TG(20:4(5Z,8Z,11Z,14Z)/20:2n6/22:5(7Z,10Z,13Z,16Z,19Z)); TG(20:4(5Z,8Z,11Z,14Z)/20:2n6/22:6(4Z,7Z,10Z,13Z,16Z,19Z)); TG(20:4(5Z,8Z,11Z,14Z)/20:2n6/O-18:0); TG(20:4(5Z,8Z,11Z,14Z)/20:3n6/20:4(5Z,8Z,11Z,14Z)); TG(20:4(5Z,8Z,11Z,14Z)/20:3n6/22:2(13Z,16Z)); TG(20:4(5Z,8Z,11Z,14Z)/20:3n6/22:4(7Z,10Z,13Z,16Z)); TG(20:4(5Z,8Z,11Z,14Z)/20:3n6/22:5(4Z,7Z,10Z,13Z,16Z)); TG(20:4(5Z,8Z,11Z,14Z)/20:3n6/18:3(9Z,12Z,15Z)); TG(20:4(5Z,8Z,11Z,14Z)/20:3n6/18:4(6Z,9Z,12Z,15Z)); TG(20:4(5Z,8Z,11Z,14Z)/20:3n6/20:4(8Z,11Z,14Z,17Z)); TG(20:4(5Z,8Z,11Z,14Z)/20:3n6/20:5(5Z,8Z,11Z,14Z,17Z)); TG(20:4(5Z,8Z,11Z,14Z)/20:3n6/22:5(7Z,10Z,13Z,16Z,19Z)); TG(20:4(5Z,8Z,11Z,14Z)/20:3n6/22:6(4Z,7Z,10Z,13Z,16Z,19Z)); TG(20:4(5Z,8Z,11Z,14Z)/20:3n6/O-18:0); TG(20:4(5Z,8Z,11Z,14Z)/20:4(5Z,8Z,11Z,14Z)/22:2(13Z,16Z)); TG(20:4(5Z,8Z,11Z,14Z)/20:4(5Z,8Z,11Z,14Z)/22:4(7Z,10Z,13Z,16Z)); TG(20:4(5Z,8Z,11Z,14Z)/20:4(5Z,8Z,11Z,14Z)/22:5(4Z,7Z,10Z,13Z,16Z)); TG(20:4(5Z,8Z,11Z,14Z)/20:4(5Z,8Z,11Z,14Z)/18:4(6Z,9Z,12Z,15Z)); TG(20:4(5Z,8Z,11Z,14Z)/20:4(5Z,8Z,11Z,14Z)/20:4(8Z,11Z,14Z,17Z)); TG(20:4(5Z,8Z,11Z,14Z)/20:4(5Z,8Z,11Z,14Z)/20:5(5Z,8Z,11Z,14Z,17Z)); TG(20:4(5Z,8Z,11Z,14Z)/20:4(5Z,8Z,11Z,14Z)/22:5(7Z,10Z,13Z,16Z,19Z)); TG(20:4(5Z,8Z,11Z,14Z)/20:4(5Z,8Z,11Z,14Z)/O-18:0); TG(20:4(5Z,8Z,11Z,14Z)/22:2(13Z,16Z)/20:4(5Z,8Z,11Z,14Z)); TG(20:4(5Z,8Z,11Z,14Z)/22:2(13Z,16Z)/22:2(13Z,16Z)); TG(20:4(5Z,8Z,11Z,14Z)/22:2(13Z,16Z)/22:4(7Z,10Z,13Z,16Z)); TG(20:4(5Z,8Z,11Z,14Z)/22:2(13Z,16Z)/22:5(4Z,7Z,10Z,13Z,16Z)); TG(20:4(5Z,8Z,11Z,14Z)/22:2(13Z,16Z)/18:3(9Z,12Z,15Z)); TG(20:4(5Z,8Z,11Z,14Z)/22:2(13Z,16Z)/18:4(6Z,9Z,12Z,15Z)); TG(20:4(5Z,8Z,11Z,14Z)/22:2(13Z,16Z)/20:4(8Z,11Z,14Z,17Z)); TG(20:4(5Z,8Z,11Z,14Z)/22:2(13Z,16Z)/20:5(5Z,8Z,11Z,14Z,17Z)); TG(20:4(5Z,8Z,11Z,14Z)/22:2(13Z,16Z)/22:5(7Z,10Z,13Z,16Z,19Z)); TG(20:4(5Z,8Z,11Z,14Z)/22:2(13Z,16Z)/22:6(4Z,7Z,10Z,13Z,16Z,19Z)); TG(20:4(5Z,8Z,11Z,14Z)/22:2(13Z,16Z)/O-18:0); TG(20:4(5Z,8Z,11Z,14Z)/22:4(7Z,10Z,13Z,16Z)/20:4(5Z,8Z,11Z,14Z)); TG(20:4(5Z,8Z,11Z,14Z)/22:4(7Z,10Z,13Z,16Z)/22:2(13Z,16Z)); TG(20:4(5Z,8Z,11Z,14Z)/22:4(7Z,10Z,13Z,16Z)/22:4(7Z,10Z,13Z,16Z)); TG(20:4(5Z,8Z,11Z,14Z)/22:4(7Z,10Z,13Z,16Z)/22:5(4Z,7Z,10Z,13Z,16Z)); TG(20:4(5Z,8Z,11Z,14Z)/22:4(7Z,10Z,13Z,16Z)/18:3(9Z,12Z,15Z)); TG(20:4(5Z,8Z,11Z,14Z)/22:4(7Z,10Z,13Z,16Z)/18:4(6Z,9Z,12Z,15Z)); TG(20:4(5Z,8Z,11Z,14Z)/22:4(7Z,10Z,13Z,16Z)/20:4(8Z,11Z,14Z,17Z)); TG(20:4(5Z,8Z,11Z,14Z)/22:4(7Z,10Z,13Z,16Z)/20:5(5Z,8Z,11Z,14Z,17Z)); TG(20:4(5Z,8Z,11Z,14Z)/22:4(7Z,10Z,13Z,16Z)/22:5(7Z,10Z,13Z,16Z,19Z)); TG(20:4(5Z,8Z,11Z,14Z)/22:4(7Z,10Z,13Z,16Z)/22:6(4Z,7Z,10Z,13Z,16Z,19Z)); TG(20:4(5Z,8Z,11Z,14Z)/22:4(7Z,10Z,13Z,16Z)/O-18:0); TG(20:4(5Z,8Z,11Z,14Z)/22:5(4Z,7Z,10Z,13Z,16Z)/20:4(5Z,8Z,11Z,14Z)); TG(20:4(5Z,8Z,11Z,14Z)/22:5(4Z,7Z,10Z,13Z,16Z)/22:2(13Z,16Z)); TG(20:4(5Z,8Z,11Z,14Z)/22:5(4Z,7Z,10Z,13Z,16Z)/22:4(7Z,10Z,13Z,16Z)); TG(20:4(5Z,8Z,11Z,14Z)/22:5(4Z,7Z,10Z,13Z,16Z)/22:5(4Z,7Z,10Z,13Z,16Z)); TG(20:4(5Z,8Z,11Z,14Z)/22:5(4Z,7Z,10Z,13Z,16Z)/18:3(9Z,12Z,15Z)); TG(20:4(5Z,8Z,11Z,14Z)/22:5(4Z,7Z,10Z,13Z,16Z)/18:4(6Z,9Z,12Z,15Z)); TG(20:4(5Z,8Z,11Z,14Z)/22:5(4Z,7Z,10Z,13Z,16Z)/20:4(8Z,11Z,14Z,17Z)); TG(20:4(5Z,8Z,11Z,14Z)/22:5(4Z,7Z,10Z,13Z,16Z)/20:5(5Z,8Z,11Z,14Z,17Z)); TG(20:4(5Z,8Z,11Z,14Z)/22:5(4Z,7Z,10Z,13Z,16Z)/22:5(7Z,10Z,13Z,16Z,19Z)); TG(20:4(5Z,8Z,11Z,14Z)/22:5(4Z,7Z,10Z,13Z,16Z)/22:6(4Z,7Z,10Z,13Z,16Z,19Z)); TG(20:4(5Z,8Z,11Z,14Z)/22:5(4Z,7Z,10Z,13Z,16Z)/O-18:0); TG(20:4(5Z,8Z,11Z,14Z)/18:3(9Z,12Z,15Z)/20:4(5Z,8Z,11Z,14Z)); TG(20:4(5Z,8Z,11Z,14Z)/18:3(9Z,12Z,15Z)/22:2(13Z,16Z)); TG(20:4(5Z,8Z,11Z,14Z)/18:3(9Z,12Z,15Z)/22:4(7Z,10Z,13Z,16Z)); TG(20:4(5Z,8Z,11Z,14Z)/18:3(9Z,12Z,15Z)/22:5(4Z,7Z,10Z,13Z,16Z)); TG(20:4(5Z,8Z,11Z,14Z)/18:3(9Z,12Z,15Z)/18:3(9Z,12Z,15Z)); TG(20:4(5Z,8Z,11Z,14Z)/18:3(9Z,12Z,15Z)/18:4(6Z,9Z,12Z,15Z)); TG(20:4(5Z,8Z,11Z,14Z)/18:3(9Z,12Z,15Z)/20:4(8Z,11Z,14Z,17Z)); TG(20:4(5Z,8Z,11Z,14Z)/18:3(9Z,12Z,15Z)/20:5(5Z,8Z,11Z,14Z,17Z)); TG(20:4(5Z,8Z,11Z,14Z)/18:3(9Z,12Z,15Z)/22:5(7Z,10Z,13Z,16Z,19Z)); TG(20:4(5Z,8Z,11Z,14Z)/18:3(9Z,12Z,15Z)/22:6(4Z,7Z,10Z,13Z,16Z,19Z)); TG(20:4(5Z,8Z,11Z,14Z)/18:3(9Z,12Z,15Z)/O-18:0); TG(20:4(5Z,8Z,11Z,14Z)/18:4(6Z,9Z,12Z,15Z)/20:4(5Z,8Z,11Z,14Z)); TG(20:4(5Z,8Z,11Z,14Z)/18:4(6Z,9Z,12Z,15Z)/22:2(13Z,16Z)); TG(20:4(5Z,8Z,11Z,14Z)/18:4(6Z,9Z,12Z,15Z)/22:4(7Z,10Z,13Z,16Z)); TG(20:4(5Z,8Z,11Z,14Z)/18:4(6Z,9Z,12Z,15Z)/22:5(4Z,7Z,10Z,13Z,16Z)); TG(20:4(5Z,8Z,11Z,14Z)/18:4(6Z,9Z,12Z,15Z)/18:3(9Z,12Z,15Z)); TG(20:4(5Z,8Z,11Z,14Z)/18:4(6Z,9Z,12Z,15Z)/18:4(6Z,9Z,12Z,15Z)); TG(20:4(5Z,8Z,11Z,14Z)/18:4(6Z,9Z,12Z,15Z)/20:4(8Z,11Z,14Z,17Z)); TG(20:4(5Z,8Z,11Z,14Z)/18:4(6Z,9Z,12Z,15Z)/20:5(5Z,8Z,11Z,14Z,17Z)); TG(20:4(5Z,8Z,11Z,14Z)/18:4(6Z,9Z,12Z,15Z)/22:5(7Z,10Z,13Z,16Z,19Z)); TG(20:4(5Z,8Z,11Z,14Z)/18:4(6Z,9Z,12Z,15Z)/22:6(4Z,7Z,10Z,13Z,16Z,19Z)); TG(20:4(5Z,8Z,11Z,14Z)/18:4(6Z,9Z,12Z,15Z)/O-18:0); TG(20:4(5Z,8Z,11Z,14Z)/20:4(8Z,11Z,14Z,17Z)/20:4(5Z,8Z,11Z,14Z)); TG(20:4(5Z,8Z,11Z,14Z)/20:4(8Z,11Z,14Z,17Z)/22:2(13Z,16Z)); TG(20:4(5Z,8Z,11Z,14Z)/20:4(8Z,11Z,14Z,17Z)/22:4(7Z,10Z,13Z,16Z)); TG(20:4(5Z,8Z,11Z,14Z)/20:4(8Z,11Z,14Z,17Z)/22:5(4Z,7Z,10Z,13Z,16Z)); TG(20:4(5Z,8Z,11Z,14Z)/20:4(8Z,11Z,14Z,17Z)/18:3(9Z,12Z,15Z)); TG(20:4(5Z,8Z,11Z,14Z)/20:4(8Z,11Z,14Z,17Z)/18:4(6Z,9Z,12Z,15Z)); TG(20:4(5Z,8Z,11Z,14Z)/20:4(8Z,11Z,14Z,17Z)/20:4(8Z,11Z,14Z,17Z)); TG(20:4(5Z,8Z,11Z,14Z)/20:4(8Z,11Z,14Z,17Z)/20:5(5Z,8Z,11Z,14Z,17Z)); TG(20:4(5Z,8Z,11Z,14Z)/20:4(8Z,11Z,14Z,17Z)/22:5(7Z,10Z,13Z,16Z,19Z)); TG(20:4(5Z,8Z,11Z,14Z)/20:4(8Z,11Z,14Z,17Z)/22:6(4Z,7Z,10Z,13Z,16Z,19Z)); TG(20:4(5Z,8Z,11Z,14Z)/20:4(8Z,11Z,14Z,17Z)/O-18:0); TG(20:4(5Z,8Z,11Z,14Z)/20:5(5Z,8Z,11Z,14Z,17Z)/20:4(5Z,8Z,11Z,14Z)); TG(20:4(5Z,8Z,11Z,14Z)/20:5(5Z,8Z,11Z,14Z,17Z)/22:2(13Z,16Z)); TG(20:4(5Z,8Z,11Z,14Z)/20:5(5Z,8Z,11Z,14Z,17Z)/22:4(7Z,10Z,13Z,16Z)); TG(20:4(5Z,8Z,11Z,14Z)/20:5(5Z,8Z,11Z,14Z,17Z)/22:5(4Z,7Z,10Z,13Z,16Z)); TG(20:4(5Z,8Z,11Z,14Z)/20:5(5Z,8Z,11Z,14Z,17Z)/18:3(9Z,12Z,15Z)); TG(20:4(5Z,8Z,11Z,14Z)/20:5(5Z,8Z,11Z,14Z,17Z)/18:4(6Z,9Z,12Z,15Z)); TG(20:4(5Z,8Z,11Z,14Z)/20:5(5Z,8Z,11Z,14Z,17Z)/20:4(8Z,11Z,14Z,17Z)); TG(20:4(5Z,8Z,11Z,14Z)/20:5(5Z,8Z,11Z,14Z,17Z)/20:5(5Z,8Z,11Z,14Z,17Z)); TG(20:4(5Z,8Z,11Z,14Z)/20:5(5Z,8Z,11Z,14Z,17Z)/22:5(7Z,10Z,13Z,16Z,19Z)); TG(20:4(5Z,8Z,11Z,14Z)/20:5(5Z,8Z,11Z,14Z,17Z)/22:6(4Z,7Z,10Z,13Z,16Z,19Z)); TG(20:4(5Z,8Z,11Z,14Z)/20:5(5Z,8Z,11Z,14Z,17Z)/O-18:0); TG(20:4(5Z,8Z,11Z,14Z)/22:5(7Z,10Z,13Z,16Z,19Z)/20:4(5Z,8Z,11Z,14Z)); TG(20:4(5Z,8Z,11Z,14Z)/22:5(7Z,10Z,13Z,16Z,19Z)/22:2(13Z,16Z)); TG(20:4(5Z,8Z,11Z,14Z)/22:5(7Z,10Z,13Z,16Z,19Z)/22:4(7Z,10Z,13Z,16Z)); TG(20:4(5Z,8Z,11Z,14Z)/22:5(7Z,10Z,13Z,16Z,19Z)/22:5(4Z,7Z,10Z,13Z,16Z)); TG(20:4(5Z,8Z,11Z,14Z)/22:5(7Z,10Z,13Z,16Z,19Z)/18:3(9Z,12Z,15Z)); TG(20:4(5Z,8Z,11Z,14Z)/22:5(7Z,10Z,13Z,16Z,19Z)/18:4(6Z,9Z,12Z,15Z)); TG(20:4(5Z,8Z,11Z,14Z)/22:5(7Z,10Z,13Z,16Z,19Z)/20:4(8Z,11Z,14Z,17Z)); TG(20:4(5Z,8Z,11Z,14Z)/22:5(7Z,10Z,13Z,16Z,19Z)/20:5(5Z,8Z,11Z,14Z,17Z)); TG(20:4(5Z,8Z,11Z,14Z)/22:5(7Z,10Z,13Z,16Z,19Z)/22:5(7Z,10Z,13Z,16Z,19Z)); TG(20:4(5Z,8Z,11Z,14Z)/22:5(7Z,10Z,13Z,16Z,19Z)/22:6(4Z,7Z,10Z,13Z,16Z,19Z)); TG(20:4(5Z,8Z,11Z,14Z)/22:5(7Z,10Z,13Z,16Z,19Z)/O-18:0); TG(20:4(5Z,8Z,11Z,14Z)/22:6(4Z,7Z,10Z,13Z,16Z,19Z)/20:4(5Z,8Z,11Z,14Z)); TG(20:4(5Z,8Z,11Z,14Z)/22:6(4Z,7Z,10Z,13Z,16Z,19Z)/22:2(13Z,16Z)); TG(20:4(5Z,8Z,11Z,14Z)/22:6(4Z,7Z,10Z,13Z,16Z,19Z)/22:4(7Z,10Z,13Z,16Z)); TG(20:4(5Z,8Z,11Z,14Z)/22:6(4Z,7Z,10Z,13Z,16Z,19Z)/22:5(4Z,7Z,10Z,13Z,16Z)); TG(20:4(5Z,8Z,11Z,14Z)/22:6(4Z,7Z,10Z,13Z,16Z,19Z)/18:3(9Z,12Z,15Z)); TG(20:4(5Z,8Z,11Z,14Z)/22:6(4Z,7Z,10Z,13Z,16Z,19Z)/18:4(6Z,9Z,12Z,15Z)); TG(20:4(5Z,8Z,11Z,14Z)/22:6(4Z,7Z,10Z,13Z,16Z,19Z)/20:4(8Z,11Z,14Z,17Z)); TG(20:4(5Z,8Z,11Z,14Z)/22:6(4Z,7Z,10Z,13Z,16Z,19Z)/20:5(5Z,8Z,11Z,14Z,17Z)); TG(20:4(5Z,8Z,11Z,14Z)/22:6(4Z,7Z,10Z,13Z,16Z,19Z)/22:5(7Z,10Z,13Z,16Z,19Z)); TG(20:4(5Z,8Z,11Z,14Z)/22:6(4Z,7Z,10Z,13Z,16Z,19Z)/22:6(4Z,7Z,10Z,13Z,16Z,19Z)); TG(20:4(5Z,8Z,11Z,14Z)/22:6(4Z,7Z,10Z,13Z,16Z,19Z)/O-18:0); TG(20:4(5Z,8Z,11Z,14Z)/O-18:0/20:4(5Z,8Z,11Z,14Z)); TG(20:4(5Z,8Z,11Z,14Z)/O-18:0/22:2(13Z,16Z)); TG(20:4(5Z,8Z,11Z,14Z)/O-18:0/22:4(7Z,10Z,13Z,16Z)); TG(20:4(5Z,8Z,11Z,14Z)/O-18:0/22:5(4Z,7Z,10Z,13Z,16Z)); TG(20:4(5Z,8Z,11Z,14Z)/O-18:0/18:3(9Z,12Z,15Z)); TG(20:4(5Z,8Z,11Z,14Z)/O-18:0/18:4(6Z,9Z,12Z,15Z)); TG(20:4(5Z,8Z,11Z,14Z)/O-18:0/20:4(8Z,11Z,14Z,17Z)); TG(20:4(5Z,8Z,11Z,14Z)/O-18:0/20:5(5Z,8Z,11Z,14Z,17Z)); TG(20:4(5Z,8Z,11Z,14Z)/O-18:0/22:5(7Z,10Z,13Z,16Z,19Z)); TG(20:4(5Z,8Z,11Z,14Z)/O-18:0/22:6(4Z,7Z,10Z,13Z,16Z,19Z)); TG(22:2(13Z,16Z)/14:0/22:2(13Z,16Z)); TG(22:2(13Z,16Z)/14:0/22:4(7Z,10Z,13Z,16Z)); TG(22:2(13Z,16Z)/14:0/22:5(4Z,7Z,10Z,13Z,16Z)); TG(22:2(13Z,16Z)/14:0/18:3(9Z,12Z,15Z)); TG(22:2(13Z,16Z)/14:0/18:4(6Z,9Z,12Z,15Z)); TG(22:2(13Z,16Z)/14:0/20:4(8Z,11Z,14Z,17Z)); TG(22:2(13Z,16Z)/14:0/20:5(5Z,8Z,11Z,14Z,17Z)); TG(22:2(13Z,16Z)/14:0/22:5(7Z,10Z,13Z,16Z,19Z)); TG(22:2(13Z,16Z)/14:0/22:6(4Z,7Z,10Z,13Z,16Z,19Z)); TG(22:2(13Z,16Z)/14:0/O-18:0); TG(22:2(13Z,16Z)/15:0/22:2(13Z,16Z)); TG(22:2(13Z,16Z)/15:0/22:4(7Z,10Z,13Z,16Z)); TG(22:2(13Z,16Z)/15:0/22:5(4Z,7Z,10Z,13Z,16Z)); TG(22:2(13Z,16Z)/15:0/18:3(9Z,12Z,15Z)); TG(22:2(13Z,16Z)/15:0/18:4(6Z,9Z,12Z,15Z)); TG(22:2(13Z,16Z)/15:0/20:4(8Z,11Z,14Z,17Z)); TG(22:2(13Z,16Z)/15:0/20:5(5Z,8Z,11Z,14Z,17Z)); TG(22:2(13Z,16Z)/15:0/22:5(7Z,10Z,13Z,16Z,19Z)); TG(22:2(13Z,16Z)/15:0/22:6(4Z,7Z,10Z,13Z,16Z,19Z)); TG(22:2(13Z,16Z)/15:0/O-18:0); TG(22:2(13Z,16Z)/16:0/22:2(13Z,16Z)); TG(22:2(13Z,16Z)/16:0/22:4(7Z,10Z,13Z,16Z)); TG(22:2(13Z,16Z)/16:0/22:5(4Z,7Z,10Z,13Z,16Z)); TG(22:2(13Z,16Z)/16:0/18:3(9Z,12Z,15Z)); TG(22:2(13Z,16Z)/16:0/18:4(6Z,9Z,12Z,15Z)); TG(22:2(13Z,16Z)/16:0/20:4(8Z,11Z,14Z,17Z)); TG(22:2(13Z,16Z)/16:0/20:5(5Z,8Z,11Z,14Z,17Z)); TG(22:2(13Z,16Z)/16:0/22:5(7Z,10Z,13Z,16Z,19Z)); TG(22:2(13Z,16Z)/16:0/22:6(4Z,7Z,10Z,13Z,16Z,19Z)); TG(22:2(13Z,16Z)/16:0/O-18:0); TG(22:2(13Z,16Z)/18:0/22:2(13Z,16Z)); TG(22:2(13Z,16Z)/18:0/22:4(7Z,10Z,13Z,16Z)); TG(22:2(13Z,16Z)/18:0/22:5(4Z,7Z,10Z,13Z,16Z)); TG(22:2(13Z,16Z)/18:0/18:3(9Z,12Z,15Z)); TG(22:2(13Z,16Z)/18:0/18:4(6Z,9Z,12Z,15Z)); TG(22:2(13Z,16Z)/18:0/20:4(8Z,11Z,14Z,17Z)); TG(22:2(13Z,16Z)/18:0/20:5(5Z,8Z,11Z,14Z,17Z)); TG(22:2(13Z,16Z)/18:0/22:5(7Z,10Z,13Z,16Z,19Z)); TG(22:2(13Z,16Z)/18:0/22:6(4Z,7Z,10Z,13Z,16Z,19Z)); TG(22:2(13Z,16Z)/18:0/O-18:0); TG(22:2(13Z,16Z)/20:0/22:2(13Z,16Z)); TG(22:2(13Z,16Z)/20:0/22:4(7Z,10Z,13Z,16Z)); TG(22:2(13Z,16Z)/20:0/22:5(4Z,7Z,10Z,13Z,16Z)); TG(22:2(13Z,16Z)/20:0/18:3(9Z,12Z,15Z)); TG(22:2(13Z,16Z)/20:0/18:4(6Z,9Z,12Z,15Z)); TG(22:2(13Z,16Z)/20:0/20:4(8Z,11Z,14Z,17Z)); TG(22:2(13Z,16Z)/20:0/20:5(5Z,8Z,11Z,14Z,17Z)); TG(22:2(13Z,16Z)/20:0/22:5(7Z,10Z,13Z,16Z,19Z)); TG(22:2(13Z,16Z)/20:0/22:6(4Z,7Z,10Z,13Z,16Z,19Z)); TG(22:2(13Z,16Z)/20:0/O-18:0); TG(22:2(13Z,16Z)/22:0/22:2(13Z,16Z)); TG(22:2(13Z,16Z)/22:0/22:4(7Z,10Z,13Z,16Z)); TG(22:2(13Z,16Z)/22:0/22:5(4Z,7Z,10Z,13Z,16Z)); TG(22:2(13Z,16Z)/22:0/18:3(9Z,12Z,15Z)); TG(22:2(13Z,16Z)/22:0/18:4(6Z,9Z,12Z,15Z)); TG(22:2(13Z,16Z)/22:0/20:4(8Z,11Z,14Z,17Z)); TG(22:2(13Z,16Z)/22:0/20:5(5Z,8Z,11Z,14Z,17Z)); TG(22:2(13Z,16Z)/22:0/22:5(7Z,10Z,13Z,16Z,19Z)); TG(22:2(13Z,16Z)/22:0/22:6(4Z,7Z,10Z,13Z,16Z,19Z)); TG(22:2(13Z,16Z)/22:0/O-18:0); TG(22:2(13Z,16Z)/24:0/22:2(13Z,16Z)); TG(22:2(13Z,16Z)/24:0/22:4(7Z,10Z,13Z,16Z)); TG(22:2(13Z,16Z)/24:0/22:5(4Z,7Z,10Z,13Z,16Z)); TG(22:2(13Z,16Z)/24:0/18:3(9Z,12Z,15Z)); TG(22:2(13Z,16Z)/24:0/18:4(6Z,9Z,12Z,15Z)); TG(22:2(13Z,16Z)/24:0/20:4(8Z,11Z,14Z,17Z)); TG(22:2(13Z,16Z)/24:0/20:5(5Z,8Z,11Z,14Z,17Z)); TG(22:2(13Z,16Z)/24:0/22:5(7Z,10Z,13Z,16Z,19Z)); TG(22:2(13Z,16Z)/24:0/22:6(4Z,7Z,10Z,13Z,16Z,19Z)); TG(22:2(13Z,16Z)/24:0/O-18:0); TG(22:2(13Z,16Z)/14:1(9Z)/22:2(13Z,16Z)); TG(22:2(13Z,16Z)/14:1(9Z)/22:4(7Z,10Z,13Z,16Z)); TG(22:2(13Z,16Z)/14:1(9Z)/22:5(4Z,7Z,10Z,13Z,16Z)); TG(22:2(13Z,16Z)/14:1(9Z)/18:3(9Z,12Z,15Z)); TG(22:2(13Z,16Z)/14:1(9Z)/18:4(6Z,9Z,12Z,15Z)); TG(22:2(13Z,16Z)/14:1(9Z)/20:4(8Z,11Z,14Z,17Z)); TG(22:2(13Z,16Z)/14:1(9Z)/20:5(5Z,8Z,11Z,14Z,17Z)); TG(22:2(13Z,16Z)/14:1(9Z)/22:5(7Z,10Z,13Z,16Z,19Z)); TG(22:2(13Z,16Z)/14:1(9Z)/22:6(4Z,7Z,10Z,13Z,16Z,19Z)); TG(22:2(13Z,16Z)/14:1(9Z)/O-18:0); TG(22:2(13Z,16Z)/16:1(9Z)/22:2(13Z,16Z)); TG(22:2(13Z,16Z)/16:1(9Z)/22:4(7Z,10Z,13Z,16Z)); TG(22:2(13Z,16Z)/16:1(9Z)/22:5(4Z,7Z,10Z,13Z,16Z)); TG(22:2(13Z,16Z)/16:1(9Z)/18:3(9Z,12Z,15Z)); TG(22:2(13Z,16Z)/16:1(9Z)/18:4(6Z,9Z,12Z,15Z)); TG(22:2(13Z,16Z)/16:1(9Z)/20:4(8Z,11Z,14Z,17Z)); TG(22:2(13Z,16Z)/16:1(9Z)/20:5(5Z,8Z,11Z,14Z,17Z)); TG(22:2(13Z,16Z)/16:1(9Z)/22:5(7Z,10Z,13Z,16Z,19Z)); TG(22:2(13Z,16Z)/16:1(9Z)/22:6(4Z,7Z,10Z,13Z,16Z,19Z)); TG(22:2(13Z,16Z)/16:1(9Z)/O-18:0); TG(22:2(13Z,16Z)/18:1(11Z)/22:2(13Z,16Z)); TG(22:2(13Z,16Z)/18:1(11Z)/22:4(7Z,10Z,13Z,16Z)); TG(22:2(13Z,16Z)/18:1(11Z)/22:5(4Z,7Z,10Z,13Z,16Z)); TG(22:2(13Z,16Z)/18:1(11Z)/18:3(9Z,12Z,15Z)); TG(22:2(13Z,16Z)/18:1(11Z)/18:4(6Z,9Z,12Z,15Z)); TG(22:2(13Z,16Z)/18:1(11Z)/20:4(8Z,11Z,14Z,17Z)); TG(22:2(13Z,16Z)/18:1(11Z)/20:5(5Z,8Z,11Z,14Z,17Z)); TG(22:2(13Z,16Z)/18:1(11Z)/22:5(7Z,10Z,13Z,16Z,19Z)); TG(22:2(13Z,16Z)/18:1(11Z)/22:6(4Z,7Z,10Z,13Z,16Z,19Z)); TG(22:2(13Z,16Z)/18:1(11Z)/O-18:0); TG(22:2(13Z,16Z)/18:1(9Z)/22:2(13Z,16Z)); TG(22:2(13Z,16Z)/18:1(9Z)/22:4(7Z,10Z,13Z,16Z)); TG(22:2(13Z,16Z)/18:1(9Z)/22:5(4Z,7Z,10Z,13Z,16Z)); TG(22:2(13Z,16Z)/18:1(9Z)/18:3(9Z,12Z,15Z)); TG(22:2(13Z,16Z)/18:1(9Z)/18:4(6Z,9Z,12Z,15Z)); TG(22:2(13Z,16Z)/18:1(9Z)/20:4(8Z,11Z,14Z,17Z)); TG(22:2(13Z,16Z)/18:1(9Z)/20:5(5Z,8Z,11Z,14Z,17Z)); TG(22:2(13Z,16Z)/18:1(9Z)/22:5(7Z,10Z,13Z,16Z,19Z)); TG(22:2(13Z,16Z)/18:1(9Z)/22:6(4Z,7Z,10Z,13Z,16Z,19Z)); TG(22:2(13Z,16Z)/18:1(9Z)/O-18:0); TG(22:2(13Z,16Z)/20:1(11Z)/22:2(13Z,16Z)); TG(22:2(13Z,16Z)/20:1(11Z)/22:4(7Z,10Z,13Z,16Z)); TG(22:2(13Z,16Z)/20:1(11Z)/22:5(4Z,7Z,10Z,13Z,16Z)); TG(22:2(13Z,16Z)/20:1(11Z)/18:3(9Z,12Z,15Z)); TG(22:2(13Z,16Z)/20:1(11Z)/18:4(6Z,9Z,12Z,15Z)); TG(22:2(13Z,16Z)/20:1(11Z)/20:4(8Z,11Z,14Z,17Z)); TG(22:2(13Z,16Z)/20:1(11Z)/20:5(5Z,8Z,11Z,14Z,17Z)); TG(22:2(13Z,16Z)/20:1(11Z)/22:5(7Z,10Z,13Z,16Z,19Z)); TG(22:2(13Z,16Z)/20:1(11Z)/22:6(4Z,7Z,10Z,13Z,16Z,19Z)); TG(22:2(13Z,16Z)/20:1(11Z)/O-18:0); TG(22:2(13Z,16Z)/20:3(5Z,8Z,11Z)/22:2(13Z,16Z)); TG(22:2(13Z,16Z)/20:3(5Z,8Z,11Z)/22:4(7Z,10Z,13Z,16Z)); TG(22:2(13Z,16Z)/20:3(5Z,8Z,11Z)/22:5(4Z,7Z,10Z,13Z,16Z)); TG(22:2(13Z,16Z)/20:3(5Z,8Z,11Z)/18:3(9Z,12Z,15Z)); TG(22:2(13Z,16Z)/20:3(5Z,8Z,11Z)/18:4(6Z,9Z,12Z,15Z)); TG(22:2(13Z,16Z)/20:3(5Z,8Z,11Z)/20:4(8Z,11Z,14Z,17Z)); TG(22:2(13Z,16Z)/20:3(5Z,8Z,11Z)/20:5(5Z,8Z,11Z,14Z,17Z)); TG(22:2(13Z,16Z)/20:3(5Z,8Z,11Z)/22:5(7Z,10Z,13Z,16Z,19Z)); TG(22:2(13Z,16Z)/20:3(5Z,8Z,11Z)/22:6(4Z,7Z,10Z,13Z,16Z,19Z)); TG(22:2(13Z,16Z)/20:3(5Z,8Z,11Z)/O-18:0); TG(22:2(13Z,16Z)/22:1(13Z)/22:2(13Z,16Z)); TG(22:2(13Z,16Z)/22:1(13Z)/22:4(7Z,10Z,13Z,16Z)); TG(22:2(13Z,16Z)/22:1(13Z)/22:5(4Z,7Z,10Z,13Z,16Z)); TG(22:2(13Z,16Z)/22:1(13Z)/18:3(9Z,12Z,15Z)); TG(22:2(13Z,16Z)/22:1(13Z)/18:4(6Z,9Z,12Z,15Z)); TG(22:2(13Z,16Z)/22:1(13Z)/20:4(8Z,11Z,14Z,17Z)); TG(22:2(13Z,16Z)/22:1(13Z)/20:5(5Z,8Z,11Z,14Z,17Z)); TG(22:2(13Z,16Z)/22:1(13Z)/22:5(7Z,10Z,13Z,16Z,19Z)); TG(22:2(13Z,16Z)/22:1(13Z)/22:6(4Z,7Z,10Z,13Z,16Z,19Z)); TG(22:2(13Z,16Z)/22:1(13Z)/O-18:0); TG(22:2(13Z,16Z)/24:1(15Z)/22:2(13Z,16Z)); TG(22:2(13Z,16Z)/24:1(15Z)/22:4(7Z,10Z,13Z,16Z)); TG(22:2(13Z,16Z)/24:1(15Z)/22:5(4Z,7Z,10Z,13Z,16Z)); TG(22:2(13Z,16Z)/24:1(15Z)/18:3(9Z,12Z,15Z)); TG(22:2(13Z,16Z)/24:1(15Z)/18:4(6Z,9Z,12Z,15Z)); TG(22:2(13Z,16Z)/24:1(15Z)/20:4(8Z,11Z,14Z,17Z)); TG(22:2(13Z,16Z)/24:1(15Z)/20:5(5Z,8Z,11Z,14Z,17Z)); TG(22:2(13Z,16Z)/24:1(15Z)/22:5(7Z,10Z,13Z,16Z,19Z)); TG(22:2(13Z,16Z)/24:1(15Z)/22:6(4Z,7Z,10Z,13Z,16Z,19Z)); TG(22:2(13Z,16Z)/24:1(15Z)/O-18:0); TG(22:2(13Z,16Z)/18:2(9Z,12Z)/22:2(13Z,16Z)); TG(22:2(13Z,16Z)/18:2(9Z,12Z)/22:4(7Z,10Z,13Z,16Z)); TG(22:2(13Z,16Z)/18:2(9Z,12Z)/22:5(4Z,7Z,10Z,13Z,16Z)); TG(22:2(13Z,16Z)/18:2(9Z,12Z)/18:3(9Z,12Z,15Z))